Pentose phosphate pathway in Ralstonia mannitolilytica
Subsystem of KBase model GCF_000954135.1, a genome-scale metabolic model of Ralstonia mannitolilytica. It holds 15 reactions and 14 genes.
The model file names no subsystems; reactions are grouped by the subsystem or pathway that their identifiers have in BiGG, VMH, KEGG or MetaCyc, so a group may be only a fragment of its pathway.

1. ATP:D-ribose 5-phosphotransferase (rxn00772_c0), EC 2.7.1.15
   ATP + D-Ribose <-> ADP + H+ + ribose-5-phosphate  (cytosol)
   Genes: rbsK [TK49_RS09290]

2. D-ribose-5-phosphate aldose-ketose-isomerase (rxn00777_c0), EC 5.3.1.6
   ribose-5-phosphate <-> D-Ribulose5-phosphate  (cytosol)
   Genes: rpiA [TK49_RS10270]

3. D-Ribulose-5-phosphate 3-epimerase (rxn01116_c0), EC 5.1.3.1
   D-Ribulose5-phosphate <-> D-Xylulose5-phosphate  (cytosol)
   Genes: rpe [TK49_RS00040]

4. Sedoheptulose-7-phosphate:D-glyceraldehyde-3-phosphate glycolaldehyde transferase (rxn01200_c0), EC 2.2.1.1
   Glyceraldehyde3-phosphate + Sedoheptulose7-phosphate <-> ribose-5-phosphate + D-Xylulose5-phosphate  (cytosol)
   Genes: tkt [TK49_RS06675]

5. ATP:D-ribose-5-phosphate diphosphotransferase (rxn00770_c0), EC 2.7.6.1
   ATP + ribose-5-phosphate <-> AMP + H+ + PRPP  (cytosol)
   Genes: TK49_RS05025

6. ATP:2-dehydro-3-deoxy-D-gluconate 6-phosphotransferase (rxn01123_c0), EC 2.7.1.178, 2.7.1.45
   ATP + 2-keto-3-deoxygluconate <-> ADP + H+ + 2-Keto-3-deoxy-6-phosphogluconate  (cytosol)
   Genes: TK49_RS21470

7. 2-dehydro-3-deoxy-D-gluconate-6-phosphate D-glyceraldehyde-3-phosphate-lyase (rxn03884_c0), EC 4.1.2.-, 4.1.2.14
   2-Keto-3-deoxy-6-phosphogluconate <-> Pyruvate + Glyceraldehyde3-phosphate  (cytosol)
   Genes: TK49_RS21440

8. sedoheptulose-7-phosphate:D-glyceraldehyde-3-phosphate glyceronetransferase (rxn01333_c0), EC 2.2.1.2
   Glyceraldehyde3-phosphate + Sedoheptulose7-phosphate <-> D-fructose-6-phosphate + D-Erythrose4-phosphate  (cytosol)
   Genes: tal [TK49_RS10265]

9. Deoxyribokinase (rxn01987_c0), EC 2.7.1.15
   ADP + H+ + deoxyribose-5-phosphate <-> ATP + Thyminose  (cytosol)
   Genes: rbsK [TK49_RS09290]

10. beta-D-Glucose-6-phosphate:NADP+ 1-oxoreductase (rxn01975_c0), EC 1.1.1.49
   NADP + beta-D-Glucose 6-phosphate <-> NADPH + H+ + 6-phospho-D-glucono-1-5-lactone  (cytosol)
   Genes: zwf [TK49_RS18595]

11. 6-Phospho-D-glucono-1,5-lactone lactonohydrolase (rxn01476_c0), EC 3.1.1.31
   H2O + 6-phospho-D-glucono-1-5-lactone -> H+ + 6-Phospho-D-gluconate  (cytosol)
   Genes: pgl [TK49_RS18590]

12. 6-Phospho-D-gluconate hydro-lyase(2-dehydro-3-deoxy-6-phospho-D-gluconate-forming) (rxn01477_c0), EC 4.2.1.12
   6-Phospho-D-gluconate -> H2O + 2-Keto-3-deoxy-6-phosphogluconate  (cytosol)
   Genes: edd [TK49_RS18600]

13. ATP:D-Gluconate 6-phosphotransferase (rxn01275_c0), EC 2.7.1.12
   ATP + GLCN <-> ADP + H+ + 6-Phospho-D-gluconate  (cytosol)
   Genes: TK49_RS05275

14. D-Glucono-1,5-lactone lactonohydrolase (rxn01107_c0), EC 3.1.1.17
   H2O + Gluconolactone -> H+ + GLCN  (cytosol)
   Genes: TK49_RS16790

15. D-Gluconate:(acceptor) 2-oxidoreductase (rxn01279_c0), EC 1.1.99.3
   FAD + H+ + GLCN <-> 2-Dehydro-D-gluconate + FADH2  (cytosol)
   Genes: TK49_RS07240